Pentose phosphate pathway in Escherichia coli (genome 562.13747)
Subsystem of BiGGr 562_13747, a genome-scale metabolic model of Escherichia coli (genome 562.13747). It holds 12 reactions and 14 genes.
The model file names no subsystems; reactions are grouped by the subsystem or pathway that their identifiers have in BiGG, VMH, KEGG or MetaCyc, so a group may be only a fragment of its pathway.

reaction | equation | compartment | EC | gene rule | PMID
G6PDH2r: glucose 6-phosphate dehydrogenase | D-glucopyranose 6-phosphate(2-) + NADP(3-) <=> 6-O-phosphonato-D-glucono-1,5-lactone(2-) + hydron + NADPH(4-) | cytosol | 1.1.1.363, 1.1.1.49 | DBMFNDLI_03021 | -
PGL: 6-phosphogluconolactonase | 6-O-phosphonato-D-glucono-1,5-lactone(2-) + H2O => 6-phosphonatooxy-D-gluconate + hydron | cytosol | 3.1.1.31 | DBMFNDLI_00037 | -
EDD: 6-phosphogluconate dehydratase | 6-phosphonatooxy-D-gluconate => 2-dehydro-3-deoxy-6-phosphonato-D-gluconate(3-) + H2O | cytosol | 4.2.1.12 | DBMFNDLI_03022 | -
EDA: 2-dehydro-3-deoxy-phosphogluconate aldolase | 2-dehydro-3-deoxy-6-phosphonato-D-gluconate(3-) => glyceraldehyde 3-phosphate(2-) + pyruvate | cytosol | 4.1.2.14, 4.1.2.55 | DBMFNDLI_03023 | -
TALA: transaldolase | glyceraldehyde 3-phosphate(2-) + sedoheptulose 7-phosphate(2-) <=> D-erythrose 4-phosphate(2-) + beta-D-fructofuranose 6-phosphate(2-) | cytosol | 2.2.1.2 | DBMFNDLI_00805 or DBMFNDLI_03586 | -
FBA3: Sedoheptulose 1,7-bisphosphate D-glyceraldehyde-3-phosphate-lyase | sedoheptulose 1,7-bisphosphate(4-) <=> glycerone phosphate(2-) + D-erythrose 4-phosphate(2-) | cytosol | 4.1.2, 4.1.2.13 | DBMFNDLI_02484 | -
TKT2: transketolase | D-erythrose 4-phosphate(2-) + D-xylulose 5-phosphate(2-) <=> beta-D-fructofuranose 6-phosphate(2-) + glyceraldehyde 3-phosphate(2-) | cytosol | 2.2.1.1 | DBMFNDLI_02469 or DBMFNDLI_03585 | -
TKT1: transketolase | D-ribofuranose 5-phosphate(2-) + D-xylulose 5-phosphate(2-) <=> glyceraldehyde 3-phosphate(2-) + sedoheptulose 7-phosphate(2-) | cytosol | 2.2.1.1 | DBMFNDLI_02469 or DBMFNDLI_03585 | -
PFK_3: phosphofructokinase (s7p) | ATP(4-) + sedoheptulose 7-phosphate(2-) => ADP(3-) + hydron + sedoheptulose 1,7-bisphosphate(4-) | cytosol | 2.7.1, 2.7.1.11 | DBMFNDLI_01381 | -
GND: phosphogluconate dehydrogenase | 6-phosphonatooxy-D-gluconate + NADP(3-) => CO2 + NADPH(4-) + D-ribulose 5-phosphate(2-) | cytosol | 1.1.1.351, 1.1.1.44 | DBMFNDLI_04096 | -
RPE: ribulose 5-phosphate 3-epimerase | D-ribulose 5-phosphate(2-) <=> D-xylulose 5-phosphate(2-) | cytosol | 5.1.3.1 | DBMFNDLI_01945 | -
RPI: ribose-5-phosphate isomerase | D-ribofuranose 5-phosphate(2-) <=> D-ribulose 5-phosphate(2-) | cytosol | 5.3.1.6 | DBMFNDLI_02495 or DBMFNDLI_01190 | -